Purine metabolism in Paenibacillus polymyxa SC2
Subsystem of KBase model GCF_000164985.3, a genome-scale metabolic model of Paenibacillus polymyxa SC2. It holds 59 reactions and 56 genes.
The model file names no subsystems; reactions are grouped by the subsystem or pathway that their identifiers have in BiGG, VMH, KEGG or MetaCyc, so a group may be only a fragment of its pathway.

1. ATP:adenylylsulfate 3'-phosphotransferase (rxn00361_c0), EC 2.7.1.25
   ATP + APS <-> ADP + 3-phosphoadenylylsulfate + H+  (cytosol)
   Genes: PPSC2_RS41770

2. ATP:AMP phosphotransferase (rxn00097_c0), EC 2.7.4.3
   ATP + AMP + H+ <-> 2 ADP  (cytosol)
   Genes: PPSC2_RS51045

3. 1-(5-Phospho-D-ribosyl)-5-amino-4-imidazolecarboxylate carboxy-lyase (rxn02938_c0), EC 4.1.1.21
   H+ + 5'-Phosphoribosyl-4-carboxy-5-aminoimidazole -> CO2 + AIR  (cytosol)
   Genes: (PPSC2_RS32930 and PPSC2_RS32935) or PPSC2_RS32935 or PPSC2_RS32930

4. 2-(Formamido)-N1-(5-phosphoribosyl)acetamidine cyclo-ligase (ADP-forming) (rxn02937_c0), EC 6.3.3.1
   ATP + 5'-Phosphoribosylformylglycinamidine <-> ADP + Phosphate + H+ + AIR  (cytosol)
   Genes: PPSC2_RS32980

5. 2'-Deoxyguanosine 5'-triphosphate:oxydized-thioredoxin 2'-oxidoreductase (rxn05234_c0), EC 1.17.4.2
   GTP + trdrd -> H2O + dGTP + trdox  (cytosol)
   Genes: PPSC2_RS56795 and PPSC2_RS52540

6. dGTP triphosphohydrolase (rxn01352_c0), EC 3.1.5.1
   H2O + dGTP <-> Deoxyguanosine + Triphosphate  (cytosol)
   Genes: PPSC2_RS34470 and PPSC2_RS28855

7. ATP:deoxyguanosine 5'-phosphotransferase (rxn01444_c0), EC 2.7.1.113
   ATP + Deoxyguanosine <-> ADP + H+ + dGMP  (cytosol)
   Genes: PPSC2_RS33340 and PPSC2_RS33335

8. 2'-Deoxyguanosine 5'-monophosphate phosphohydrolase (rxn01445_c0), EC 3.1.3.5
   H2O + dGMP -> Phosphate + Deoxyguanosine  (cytosol)
   Genes: PPSC2_RS34330 and PPSC2_RS53945

9. Deoxyguanosine:orthophosphate ribosyltransferase (rxn01446_c0), EC 2.4.2.1, 2.4.2.4
   Phosphate + Deoxyguanosine <-> Guanine + deoxyribose-1-phosphate  (cytosol)
   Genes: PPSC2_RS43635 and PPSC2_RS45950 and PPSC2_RS50555

10. guanosine:phosphate alpha-D-ribosyltransferase (rxn01548_c0), EC 2.4.2.1, 2.4.2.15
   Phosphate + Guanosine <-> Guanine + Ribose 1-phosphate  (cytosol)
   Genes: PPSC2_RS43635 and PPSC2_RS45950 and PPSC2_RS50555

11. GMP:diphosphate 5-phospho-alpha-D-ribosyltransferase (rxn00915_c0), EC 2.4.2.22, 2.4.2.7, 2.4.2.8
   PRPP + Guanine -> PPi + H+ + GMP  (cytosol)
   Genes: PPSC2_RS29010

12. Guanosine 5'-monophosphate phosphohydrolase (rxn00913_c0), EC 3.1.3.5
   H2O + GMP -> Phosphate + Guanosine  (cytosol)
   Genes: PPSC2_RS34330 and PPSC2_RS53945

13. Guanosine ribohydrolase (rxn01226_c0), EC 3.2.2.1, 3.2.2.8
   H2O + Guanosine <-> D-Ribose + Guanine  (cytosol)
   Genes: PPSC2_RS52710 and PPSC2_RS33945 and PPSC2_RS52620

14. Adenosine ribohydrolase (rxn00927_c0), EC 3.2.2.1, 3.2.2.7, 3.2.2.8
   H2O + Adenosine <-> D-Ribose + Adenine  (cytosol)
   Genes: PPSC2_RS52710 and PPSC2_RS33945 and PPSC2_RS52620

15. Xanthosine ribohydrolase (rxn01545_c0), EC 3.2.2.1, 3.2.2.8
   H2O + Xanthosine <-> D-Ribose + XAN  (cytosol)
   Genes: PPSC2_RS52710 and PPSC2_RS33945 and PPSC2_RS52620

16. Inosine ribohydrolase (rxn01299_c0), EC 3.2.2.1, 3.2.2.2, 3.2.2.8
   H2O + Inosine <-> D-Ribose + HYXN  (cytosol)
   Genes: PPSC2_RS52710 and PPSC2_RS33945 and PPSC2_RS52620

17. IMP:diphosphate phospho-D-ribosyltransferase (rxn00836_c0), EC 2.4.2.8
   PRPP + HYXN -> PPi + H+ + IMP  (cytosol)
   Genes: PPSC2_RS29010

18. IMP:L-aspartate ligase (GDP-forming) (rxn00838_c0), EC 6.3.4.4
   GTP + L-Aspartate + IMP -> Phosphate + GDP + 2 H+ + Adenylosuccinate  (cytosol)
   Genes: PPSC2_RS54070

19. N6-(1,2-dicarboxyethyl)AMP AMP-lyase (fumarate-forming) (rxn00800_c0), EC 4.3.2.2
   Adenylosuccinate <-> AMP + Fumarate  (cytosol)
   Genes: PPSC2_RS32940

20. 1-(5'-Phosphoribosyl)-5-amino-4-(N-succinocarboxamide)-imidazole AMP-lyase (rxn03136_c0), EC 4.3.2.2
   SAICAR <-> H+ + Fumarate + AICAR  (cytosol)
   Genes: PPSC2_RS32940

21. 10-Formyltetrahydrofolate:5'-phosphoribosyl-5-amino-4-imidazolecarboxamide formyltransferase (rxn03137_c0), EC 2.1.2.3
   10-Formyltetrahydrofolate + AICAR <-> Tetrahydrofolate + FAICAR  (cytosol)
   Genes: PPSC2_RS32990

22. 10-Formyltetrahydrofolate:5'-phosphoribosylglycinamide formyltransferase (rxn03004_c0), EC 2.1.2.2
   10-Formyltetrahydrofolate + GAR <-> H+ + Tetrahydrofolate + N-Formyl-GAR  (cytosol)
   Genes: PPSC2_RS32985

23. 5'-Phosphoribosylformylglycinamide:L-glutamine amido-ligase (ADP-forming) (rxn03084_c0), EC 6.3.5.3
   H2O + ATP + L-Glutamine + N-Formyl-GAR -> ADP + Phosphate + L-Glutamate + H+ + 5'-Phosphoribosylformylglycinamidine  (cytosol)
   Genes: PPSC2_RS32965 and PPSC2_RS32955 and PPSC2_RS32960

24. IMP 1,2-hydrolase (decyclizing) (rxn00832_c0), EC 2.1.2.3, 3.5.4.10
   H2O + IMP <-> FAICAR  (cytosol)
   Genes: PPSC2_RS32990

25. Inosine 5'-monophosphate phosphohydrolase (rxn00831_c0), EC 3.1.3.5, 3.1.3.99
   H2O + IMP -> Phosphate + Inosine  (cytosol)
   Genes: PPSC2_RS34330 and PPSC2_RS53945

26. inosine:phosphate alpha-D-ribosyltransferase (rxn01358_c0), EC 2.4.2.1, 2.4.2.15
   Phosphate + Inosine <-> HYXN + Ribose 1-phosphate  (cytosol)
   Genes: PPSC2_RS43635 and PPSC2_RS45950 and PPSC2_RS50555

27. Deoxyinosine:orthophosphate ribosyltransferase (rxn01985_c0), EC 2.4.2.1, 2.4.2.4
   Phosphate + Deoxyinosine <-> HYXN + deoxyribose-1-phosphate  (cytosol)
   Genes: PPSC2_RS43635 and PPSC2_RS45950 and PPSC2_RS50555

28. Deoxyadenosine:orthophosphate ribosyltransferase (rxn01859_c0), EC 2.4.2.1
   Phosphate + Deoxyadenosine <-> Adenine + deoxyribose-1-phosphate  (cytosol)
   Genes: PPSC2_RS43635 and PPSC2_RS45950 and PPSC2_RS50555

29. Adenine aminohydrolase (rxn00926_c0), EC 3.5.4.2
   H2O + H+ + Adenine -> NH3 + HYXN  (cytosol)
   Genes: PPSC2_RS38105 and PPSC2_RS52600

30. AMP:diphosphate phospho-D-ribosyltransferase (rxn00139_c0), EC 2.4.2.7, 2.4.2.8
   PRPP + Adenine -> PPi + AMP + H+  (cytosol)
   Genes: PPSC2_RS47870

31. Adenosine:phosphate alpha-D-ribosyltransferase (rxn01138_c0), EC 2.4.2.1
   Phosphate + Adenosine <-> Adenine + Ribose 1-phosphate  (cytosol)
   Genes: PPSC2_RS43635 and PPSC2_RS45950 and PPSC2_RS50555

32. Xanthosine:orthophosphate ribosyltransferase (rxn01649_c0), EC 2.4.2.-, 2.4.2.1
   Phosphate + Xanthosine <-> XAN + Ribose 1-phosphate  (cytosol)
   Genes: PPSC2_RS43635 and PPSC2_RS45950 and PPSC2_RS50555

33. XMP:pyrophosphate phosphoribosyltransferase (rxn01544_c0), EC 2.4.2.22, 2.4.2.8
   PRPP + XAN -> PPi + H+ + XMP  (cytosol)
   Genes: PPSC2_RS29010 or (PPSC2_RS37840 and PPSC2_RS53440)

34. Xanthosine-5'-phosphate:L-glutamine amido-ligase (AMP-forming) (rxn00917_c0), EC 6.3.5.2
   H2O + ATP + L-Glutamine + XMP -> PPi + AMP + L-Glutamate + 3 H+ + GMP  (cytosol)
   Genes: PPSC2_RS32860

35. ATP:GMP phosphotransferase (rxn00239_c0), EC 2.7.4.8
   ATP + H+ + GMP <-> ADP + GDP  (cytosol)
   Genes: PPSC2_RS44180

36. Xanthosine 5'-phosphate phosphohydrolase (rxn01961_c0), EC 3.1.3.5
   H2O + XMP -> Phosphate + Xanthosine  (cytosol)
   Genes: PPSC2_RS34330 and PPSC2_RS53945

37. IMP:NAD+ oxidoreductase (rxn00834_c0), EC 1.1.1.205
   H2O + NAD + IMP <-> NADH + H+ + XMP  (cytosol)
   Genes: PPSC2_RS54100 and PPSC2_RS29165

38. ATP:(d)GMP phosphotransferase (rxn01509_c0), EC 2.7.4.12, 2.7.4.8
   ATP + H+ + dGMP <-> ADP + dGDP  (cytosol)
   Genes: PPSC2_RS44180

39. ATP:dGDP phosphotransferase (rxn01353_c0), EC 2.7.4.6
   ATP + dGDP <-> ADP + dGTP  (cytosol)
   Genes: PPSC2_RS43320

40. rxn04457 (rxn04457_c0)
   5-Hydroxy-2-oxo-4-ureido-2,5-dihydro-1H-imidazole-5-carboxylate -> CO2 + (R)-Allantoin  (cytosol)

41. 5-phosphoribosylamine:diphosphate phospho-alpha-D-ribosyltransferase (glutamate-amidating) (rxn00790_c0), EC 2.4.2.14
   H2O + L-Glutamine + PRPP -> PPi + L-Glutamate + H+ + 5-Phosphoribosylamine  (cytosol)
   Genes: PPSC2_RS32970

42. 5-Phospho-D-ribosylamine:glycine ligase (ADP-forming) (rxn02895_c0), EC 6.3.4.13
   ATP + Glycine + 5-Phosphoribosylamine -> ADP + Phosphate + H+ + GAR  (cytosol)
   Genes: PPSC2_RS32995

43. ATP:GDP phosphotransferase (rxn00237_c0), EC 2.7.4.6
   ATP + GDP <-> ADP + GTP  (cytosol)
   Genes: PPSC2_RS43320

44. Adenosine 5'-monophosphate phosphohydrolase (rxn00132_c0), EC 3.1.3.5
   H2O + AMP -> Phosphate + Adenosine  (cytosol)
   Genes: PPSC2_RS34330 and PPSC2_RS53945

45. 1-(5-Phosphoribosyl)-5-amino-4-carboxyimidazole:L-aspartate ligase (ADP-forming) (rxn03147_c0), EC 6.3.2.6
   ATP + L-Aspartate + 5'-Phosphoribosyl-4-carboxy-5-aminoimidazole -> ADP + Phosphate + H+ + SAICAR  (cytosol)
   Genes: PPSC2_RS32950

46. ATP:IDP phosphotransferase (rxn00515_c0), EC 2.7.4.6
   ATP + IDP <-> ADP + ITP  (cytosol)
   Genes: PPSC2_RS43320

47. ADPribose ribophosphohydrolase (rxn00775_c0), EC 3.6.1.-, 3.6.1.13, 3.6.1.21
   H2O + ADPribose -> AMP + 2 H+ + ribose-5-phosphate  (cytosol)
   Genes: PPSC2_RS39030 and PPSC2_RS43665

48. 2'-Deoxyadenosine 5'-diphosphate:oxidized-thioredoxin 2'-oxidoreductase (rxn05231_c0), EC 1.17.4.1
   ADP + trdrd -> H2O + dADP + trdox  (cytosol)
   Genes: (PPSC2_RS56375 and PPSC2_RS31425) or (PPSC2_RS38035 and PPSC2_RS38030 and PPSC2_RS38040) or (PPSC2_RS31430 and PPSC2_RS56370)

49. ATP:dAMP phosphotransferase (rxn01127_c0), EC 2.7.4.11, 2.7.4.3
   ATP + H+ + dAMP <-> ADP + dADP  (cytosol)
   Genes: PPSC2_RS51045

50. ATP:dADP phosphotransferase (rxn00839_c0), EC 2.7.4.6
   ATP + dADP <-> ADP + dATP  (cytosol)
   Genes: PPSC2_RS43320

51. ATP:GTP 3'-diphosphotransferase (rxn00303_c0), EC 2.7.6.5
   ATP + GTP <-> AMP + 2 H+ + Guanosine 5'-triphosphate,3'-diphosphate  (cytosol)
   Genes: PPSC2_RS47855 or (PPSC2_RS31745 and PPSC2_RS48995 and PPSC2_RS37795)

52. ATP diphosphate-lyase (cyclizing; 3',5'-cyclic-AMP-forming) (rxn00065_c0), EC 4.6.1.1
   ATP -> PPi + H+ + cAMP  (cytosol)
   Genes: PPSC2_RS31140 or PPSC2_RS31140

53. 2',3'-Cyclic AMP 3'-nucleotidohydrolase (rxn02521_c0), EC 3.1.4.16
   H2O + 2',3'-Cyclic AMP -> H+ + 3'-AMP  (cytosol)
   Genes: PPSC2_RS31095 and PPSC2_RS50490

54. 2',3'-Cyclic GMP 3'-nucleotidohydrolase (rxn03483_c0), EC 3.1.4.16
   H2O + 2',3'-Cyclic GMP -> H+ + Gp  (cytosol)
   Genes: PPSC2_RS31095 and PPSC2_RS50490

55. 2'-Deoxyguanosine 5'-diphosphate:oxidized-thioredoxin 2'-oxidoreductase (rxn05233_c0), EC 1.17.4.1
   GDP + trdrd -> H2O + dGDP + trdox  (cytosol)
   Genes: (PPSC2_RS56375 and PPSC2_RS31425) or (PPSC2_RS38035 and PPSC2_RS38030 and PPSC2_RS38040) or (PPSC2_RS31430 and PPSC2_RS56370)

56. 2'-Deoxyadenosine 5'-triphosphate:oxydized-thioredoxin 2'-oxidoreductase (rxn05232_c0), EC 1.17.4.2
   ATP + trdrd -> H2O + dATP + trdox  (cytosol)
   Genes: PPSC2_RS56795 and PPSC2_RS52540

57. 3'-phosphoadenylyl-sulfate sulfohydrolase (rxn00359_c0), EC 3.6.1.9, 3.6.2.2
   Adenosine 3-5-bisphosphate + Sulfate + 2 H+ -> H2O + 3-phosphoadenylylsulfate  (cytosol)

58. ATP:deoxyadenosine 5'-phosphotransferase (rxn01508_c0), EC 2.7.1.76
   ATP + Deoxyadenosine <-> ADP + H+ + dAMP  (cytosol)
   Genes: PPSC2_RS33340 and PPSC2_RS33335

59. 2'-Deoxyadenosine 5'-monophosphate phosphohydrolase (rxn01507_c0), EC 3.1.3.5
   H2O + dAMP -> Phosphate + Deoxyadenosine  (cytosol)
   Genes: PPSC2_RS34330 and PPSC2_RS53945